A KEGG organism pathway
Organism: Bifidobacterium animalis subsp. lactis DSM 10140 (Prokaryotes > Bacteria > Actinomycetota > Bifidobacterium)
Projected from a reference pathway through KEGG orthologs, so not all of it need apply to this organism.

## Reactions
- L-Methionine => S-Adenosyl-L-methionine. Orthophosphate + Diphosphate + S-Adenosyl-L-methionine <=> ATP + L-Methionine + H2O (R00177, EC 2.5.1.6). Catalysed by S-adenosylmethionine synthetase: Balat_0631.
- cis-beta-D-Glucosyl-2-hydroxycinnamate => cis-2-Hydroxycinnamate. cis-beta-D-Glucosyl-2-hydroxycinnamate + H2O <=> cis-2-Hydroxycinnamate + D-Glucose (R04998, EC 3.2.1.21). Catalysed by beta-glucosidase: Balat_0049, Balat_1551; beta-glucosidase: Balat_0151.

The pathway described above: Biosynthesis of various plant secondary metabolites - Bifidobacterium animalis subsp. lactis DSM 10140
KEGG pathway blt00999
Class: Metabolism > Biosynthesis of other secondary metabolites
